Path2Models BMID000000142777: Limonene and pinene degradation
Organism: Yersinia pestis bv. Medievalis (strain Harbin 35)
2 reactions and 2 genes.
The model assigns no subsystems; reactions are grouped by the KEGG pathway of their KEGG reaction, so a group may be only a fragment of its pathway. Arrows are two-way because the pipeline did not curate directions.

reaction | equation | compartment | EC | gene rule | PMID
MNXR4971_i: trans-2-Methyl-5-isopropylhexa-2,5-dienoyl-CoA hydro-lyase | 3-Hydroxy-2,6-dimethyl-5-methylene-heptanoyl-CoA <-> trans-2-Methyl-5-isopropylhexa-2,5-dienoyl-CoA + H2O | intracellular | 4.2.1.17 | YPC_0474 or YPC_1498 | -
MNXR1023_i: cis-2-Methyl-5-isopropylhexa-2,5-dienoyl-CoA hydro-lyase | 3-Hydroxy-2,6-dimethyl-5-methylene-heptanoyl-CoA <-> cis-2-Methyl-5-isopropylhexa-2,5-dienoyl-CoA + H2O | intracellular | 4.2.1.17 | YPC_0474 or YPC_1498 | -

Genes: YPC_0474, YPC_1498